Pathway: Pyrimidine metabolism - Mycoplasmoides gallisepticum S6
KEGG pathway mgz00240
Organism: Mycoplasmoides gallisepticum S6 (Prokaryotes > Bacteria > Mycoplasmatota > Mycoplasmoides)
Derived from the reference map by orthology, which does not show that the pathway is active here.
Class: Metabolism > Nucleotide metabolism

Pyrimidine deoxyribonucleotide biosynthesis, UDP => dTTP (module M00938, partly present)
Step 1: UDP => dUDP. dUDP + Thioredoxin disulfide + H2O <=> Thioredoxin + UDP (R02018, EC 1.17.4.1). Catalysed by ribonucleoside-diphosphate reductase alpha chain: nrdA (GCW_00230); ribonucleoside-diphosphate reductase beta chain: nrdF (GCW_00240).
Step 2: dUDP <=> dUTP. Reaction R02331. No gene is listed for this step.
Step 3: dUTP => dUMP. dUTP + H2O <=> dUMP + Diphosphate (R02100, EC 3.6.1.23). Catalysed by dUTP diphosphatase: dut (GCW_01210).
Step 4: dUMP => dTMP. dUMP + 5,10-Methylenetetrahydrofolate <=> Dihydrofolate + dTMP (R02101, EC 2.1.1.45). Catalysed by thymidylate synthase: thyA (GCW_00245).
Step 5: dTMP => dTDP. ATP + dTMP <=> ADP + dTDP (R02094, EC 2.7.4.9). Catalysed by dTMP kinase: tmk (GCW_04055).
Step 6: dTDP <=> dTTP. Reaction R02093. No gene is listed for this step.

Pyrimidine ribonucleotide biosynthesis, UMP => UDP/UTP,CDP/CTP (module M00052, partly present)
Step 1: UMP <=> UDP. ATP + UMP <=> ADP + UDP (R00158, EC 2.7.4.22). Catalysed by uridylate kinase: pyrH (GCW_00480).
Step 2: UDP <=> UTP. Reaction R00156. No gene is listed for this step.
Step 3: UTP => CTP. ATP + UTP + Ammonia <=> ADP + Orthophosphate + CTP (R00571, EC 6.3.4.2). Catalysed by CTP synthase: pyrG (GCW_01080). Alternatively: ATP + UTP + L-Glutamine + H2O <=> ADP + Orthophosphate + CTP + L-Glutamate (R00573, EC 6.3.4.2). Catalysed by CTP synthase: pyrG.
Step 4: CTP <=> CDP. Reaction R00570. No gene is listed for this step.

Further reactions
  Uracil => UMP. UMP + Diphosphate <=> Uracil + 5-Phospho-alpha-D-ribose 1-diphosphate (R00966, EC 2.4.2.9). Catalysed by uracil phosphoribosyltransferase: upp (GCW_01700).
  Uridine => UMP. ATP + Uridine <=> ADP + UMP (R00964, EC 2.7.1.48). Catalysed by uridine kinase: udk (GCW_02565).
  Uridine => UMP. UTP + Uridine <=> UDP + UMP (R00967). Catalysed by uridine kinase: udk.
  Uridine => UMP. GTP + Uridine <=> GDP + UMP (R00968, EC 2.7.1.48). Catalysed by uridine kinase: udk.
  Uridine => UMP. ITP + Uridine <=> IDP + UMP (R00970). Catalysed by uridine kinase: udk.
  Uridine => UMP. dGTP + Uridine <=> dGDP + UMP (R01880). Catalysed by uridine kinase: udk.
  Uridine => UMP. dTTP + Uridine <=> dTDP + UMP (R02097). Catalysed by uridine kinase: udk.
  Uridine => UMP. dCTP + Uridine <=> dCDP + UMP (R02327). Catalysed by uridine kinase: udk.
  Uridine => UMP. dUTP + Uridine <=> dUDP + UMP (R02332). Catalysed by uridine kinase: udk.
  dUMP => dUDP. ATP + dUMP <=> ADP + dUDP (R02098, EC 2.7.4.9). Catalysed by dTMP kinase: tmk.
  Deoxyuridine => dUMP. ATP + Deoxyuridine <=> ADP + dUMP (R02099, EC 2.7.1.21). Catalysed by thymidine kinase: tdk (GCW_03710).
  Deoxyuridine <=> Uracil. Deoxyuridine + Orthophosphate <=> Uracil + 2-Deoxy-D-ribose 1-phosphate (R02484, EC 2.4.2.4). Catalysed by thymidine phosphorylase: deoA (GCW_03305).
  Thymidine => dTMP. ATP + Thymidine <=> ADP + dTMP (R01567, EC 2.7.1.21). Catalysed by thymidine kinase: tdk.
  Thymidine <=> Thymine + 2-Deoxy-D-ribose 1-phosphate. Thymidine + Orthophosphate <=> Thymine + 2-Deoxy-D-ribose 1-phosphate (R01570, EC 2.4.2.4). Catalysed by thymidine phosphorylase: deoA.
  Cytidine => CMP. ATP + Cytidine <=> ADP + CMP (R00513, EC 2.7.1.48). Catalysed by uridine kinase: udk.
  Cytidine => CMP. UTP + Cytidine <=> UDP + CMP (R00516). Catalysed by uridine kinase: udk.
  CMP <=> CDP. ATP + CMP <=> ADP + CDP (R00512, EC 2.7.4.25). Catalysed by CMP/dCMP kinase: GCW_00895.
  CDP => dCDP. dCDP + Thioredoxin disulfide + H2O <=> Thioredoxin + CDP (R02024, EC 1.17.4.1). Catalysed by ribonucleoside-diphosphate reductase alpha chain: nrdA; ribonucleoside-diphosphate reductase beta chain: nrdF.
  dCMP => dUMP. dCMP + H2O <=> dUMP + Ammonia (R01663, EC 3.5.4.12). Catalysed by dCMP deaminase: folA (GCW_90246).
  dCMP <=> dCDP. ATP + dCMP <=> ADP + dCDP (R01665, EC 2.7.4.25). Catalysed by CMP/dCMP kinase: GCW_00895.
  Deoxycytidine => Deoxyuridine. Deoxycytidine + H2O <=> Deoxyuridine + Ammonia (R02485, EC 3.5.4.5). Catalysed by cytidine deaminase: cdd (GCW_03300).
  Cytidine => CMP. GTP + Cytidine <=> GDP + CMP (R00517, EC 2.7.1.48). Catalysed by uridine kinase: udk.
  Cytidine => CMP. dATP + Cytidine <=> dADP + CMP (R01548). Catalysed by uridine kinase: udk.
  Cytidine => Uridine. Cytidine + H2O <=> Uridine + Ammonia (R01878, EC 3.5.4.5). Catalysed by cytidine deaminase: cdd.
  Cytidine => CMP. dGTP + Cytidine <=> dGDP + CMP (R02091). Catalysed by uridine kinase: udk.
  Cytidine => CMP. dCTP + Cytidine <=> dCDP + CMP (R02371). Catalysed by uridine kinase: udk.
  Cytidine => CMP. dUTP + Cytidine <=> dUDP + CMP (R02372). Catalysed by uridine kinase: udk.
  2',3'-Cyclic UMP => 3'-UMP. 2',3'-Cyclic UMP + H2O <=> 3'-UMP (R03538, EC 3.1.4.16). Catalysed by 2',3'-cyclic-nucleotide 2'-phosphodiesterase: GCW_02135.
  2',3'-Cyclic CMP => 3'-CMP. 2',3'-Cyclic CMP + H2O <=> 3'-CMP (R03929, EC 3.1.4.16). Catalysed by 2',3'-cyclic-nucleotide 2'-phosphodiesterase: GCW_02135.
